C_beijerinckii_13821 (DriesClose/Validation-PaRMMoSaHN): 5-methoxy-6-methylbenzimidazolyl adenosylcobamide biosynthesis from adenosylcobinamide-GDP
Organism: an organism or community that the file does not name
6 reactions and 2 genes.

1. Nicotinate-nucleotide:dimethylbenzimidazole phospho-D-ribosyltransferase, EC 2.4.2.21
   Nicotinate ribonucleotide + Dimethylbenzimidazole <=> H+ + Niacin + alpha-Ribazole 5'-phosphate  (cytosol)
   Genes: EGBHEG_20000
   KEGG R04148; MetaNetX MNXR101979

2. alpha-ribazole 5-phosphate phosphatase, EC 3.1.3.73
   H2O + alpha-Ribazole 5'-phosphate => Phosphate + alpha-Ribazole  (cytosol)
   KEGG R04594; MetaNetX MNXR104116

3. Adenosylcobalamin 5'-phosphate synthase, EC 2.7.8.26
   alpha-Ribazole + Adenosylcobinamide-GDP <=> H+ + GMP + Calomide  (cytosol)
   Genes: EGBHEG_20015
   KEGG R05223; MetaNetX MNXR95469

4. Nicotinate-nucleotide 5-hydroxybenzimidazole phosphoribosyltransferase, EC 2.4.2.21
   Nicotinate ribonucleotide + 5-hydroxybenzimidazole => H+ + Niacin + N1-(5-Phospho-alpha-D-ribosyl)-5-hydroxybenzimidazole  (cytosol)
   Genes: EGBHEG_20000

5. adenosylcobinamide-GDP ribazoletransferase, EC 2.7.8.26
   Adenosylcobinamide-GDP + N1-(5-Phospho-alpha-D-ribosyl)-5-hydroxybenzimidazole => H+ + GMP + Coalpha-[alpha-(5-hydroxybenzimidazolyl)]-Cobeta-adenosylcobamide 5'-phosphate  (cytosol)
   Genes: EGBHEG_20015

6. adenosylcobalamin/?-ribazole phosphatase, EC 3.1.3.73
   H2O + Coalpha-[alpha-(5-hydroxybenzimidazolyl)]-Cobeta-adenosylcobamide 5'-phosphate => Phosphate + Coalpha-[alpha-(5-hydroxybenzimidazolyl)]-Cobeta-adenosylcobamide  (cytosol)

Genes: EGBHEG_20000, EGBHEG_20015